A KEGG organism pathway
Organism: Anaerosinus gibii (Prokaryotes > Bacteria > other Bacillota > Anaerosinus)
The steps and any description are KEGG's general ones. This genome's genes are matched to them by orthology.
Only part of this genome's gene assignments is listed here. (part 1 of 2)

## Reaction sequence 1
Step 1: Pyruvate <=> (S)-2-Acetolactate. (S)-2-Acetolactate + CO2 <=> 2 Pyruvate (R00226, EC 2.2.1.6). Catalysed by acetolactate synthase I/II/III large subunit: ilvB (P3F81_00535), ilvB (P3F81_08410); acetolactate synthase I/III small subunit: ilvN (P3F81_00540), ilvN (P3F81_08440).
Step 2: (S)-2-Acetolactate <=> 3-Hydroxy-3-methyl-2-oxobutanoic acid (R05071, EC 1.1.1.86). Catalysed by ketol-acid reductoisomerase: ilvC (P3F81_08435).
Step 3: 3-Hydroxy-3-methyl-2-oxobutanoic acid <=> (R)-2,3-Dihydroxy-3-methylbutanoate. (R)-2,3-Dihydroxy-3-methylbutanoate + NADP+ <=> 3-Hydroxy-3-methyl-2-oxobutanoic acid + NADPH + H+ (R04440, EC 1.1.1.86). Catalysed by ketol-acid reductoisomerase: ilvC.
  Alternative to steps 2-3: (S)-2-Acetolactate => (R)-2,3-Dihydroxy-3-methylbutanoate. (R)-2,3-Dihydroxy-3-methylbutanoate + NADP+ <=> (S)-2-Acetolactate + NADPH + H+ (R04439, EC 1.1.1.86). Catalysed by ketol-acid reductoisomerase: ilvC.
Step 4: (R)-2,3-Dihydroxy-3-methylbutanoate <=> 3-Methyl-2-oxobutanoic acid. (R)-2,3-Dihydroxy-3-methylbutanoate <=> 3-Methyl-2-oxobutanoic acid + H2O (R04441, EC 4.2.1.9). Catalysed by dihydroxy-acid dehydratase: ilvD (P3F81_04890).
Step 5: 3-Methyl-2-oxobutanoic acid <=> L-Valine. L-Valine + 2-Oxoglutarate <=> 3-Methyl-2-oxobutanoic acid + L-Glutamate (R01214, EC 2.6.1.42). Catalysed by branched-chain amino acid aminotransferase: P3F81_08955.
Step 6: New starting compound: 2-Oxobutanoate <=> (S)-2-Aceto-2-hydroxybutanoate. Pyruvate + 2-Oxobutanoate <=> (S)-2-Aceto-2-hydroxybutanoate + CO2 (R08648, EC 2.2.1.6). Catalysed by acetolactate synthase I/II/III large subunit: ilvB; acetolactate synthase I/III small subunit: ilvN.
Step 7: (S)-2-Aceto-2-hydroxybutanoate <=> (R)-3-Hydroxy-3-methyl-2-oxopentanoate (R05069, EC 1.1.1.86). Catalysed by ketol-acid reductoisomerase: ilvC.
Step 8: (R)-3-Hydroxy-3-methyl-2-oxopentanoate <=> (R)-2,3-Dihydroxy-3-methylpentanoate. (R)-2,3-Dihydroxy-3-methylpentanoate + NADP+ <=> (R)-3-Hydroxy-3-methyl-2-oxopentanoate + NADPH + H+ (R05068, EC 1.1.1.86). Catalysed by ketol-acid reductoisomerase: ilvC.
Step 9: (R)-2,3-Dihydroxy-3-methylpentanoate <=> (S)-3-Methyl-2-oxopentanoic acid. (R)-2,3-Dihydroxy-3-methylpentanoate <=> (S)-3-Methyl-2-oxopentanoic acid + H2O (R05070, EC 4.2.1.9). Catalysed by dihydroxy-acid dehydratase: ilvD.
Step 10: (S)-3-Methyl-2-oxopentanoic acid <=> L-Isoleucine. L-Isoleucine + 2-Oxoglutarate <=> (S)-3-Methyl-2-oxopentanoic acid + L-Glutamate (R02199, EC 2.6.1.42). Catalysed by branched-chain amino acid aminotransferase: P3F81_08955.

## Reaction sequence 2
Step 1: 5-Phospho-alpha-D-ribose 1-diphosphate <=> 1-(5-Phospho-D-ribosyl)-ATP. 1-(5-Phospho-D-ribosyl)-ATP + Diphosphate <=> ATP + 5-Phospho-alpha-D-ribose 1-diphosphate (R01071, EC 2.4.2.17). Catalysed by ATP phosphoribosyltransferase: hisG (P3F81_04400); ATP phosphoribosyltransferase regulatory subunit: hisZ (P3F81_04385).
Step 2: 1-(5-Phospho-D-ribosyl)-ATP <=> Phosphoribosyl-AMP. 1-(5-Phospho-D-ribosyl)-ATP + H2O <=> Phosphoribosyl-AMP + Diphosphate (R04035, EC 3.6.1.31). Catalysed by phosphoribosyl-AMP cyclohydrolase / phosphoribosyl-ATP pyrophosphohydrolase: hisIE (P3F81_04435).
Step 3: Phosphoribosyl-AMP <=> 5-(5-Phospho-D-ribosylaminoformimino)-1-(5-phosphoribosyl)-imidazole-4-carboxamide. Phosphoribosyl-AMP + H2O <=> 5-(5-Phospho-D-ribosylaminoformimino)-1-(5-phosphoribosyl)-imidazole-4-carboxamide (R04037, EC 3.5.4.19). Catalysed by phosphoribosyl-AMP cyclohydrolase / phosphoribosyl-ATP pyrophosphohydrolase: hisIE.
Step 4: 5-(5-Phospho-D-ribosylaminoformimino)-1-(5-phosphoribosyl)-imidazole-4-carboxamide <=> N-(5'-Phospho-D-1'-ribulosylformimino)-5-amino-1-(5''-phospho-D-ribosyl)-4-imidazolecarboxamide (R04640, EC 5.3.1.16). Catalysed by phosphoribosylformimino-5-aminoimidazole carboxamide ribotide isomerase: hisA (P3F81_04425).
Step 5: N-(5'-Phospho-D-1'-ribulosylformimino)-5-amino-1-(5''-phospho-D-ribosyl)-4-imidazolecarboxamide <=> D-erythro-1-(Imidazol-4-yl)glycerol 3-phosphate. N-(5'-Phospho-D-1'-ribulosylformimino)-5-amino-1-(5''-phospho-D-ribosyl)-4-imidazolecarboxamide + L-Glutamine <=> D-erythro-1-(Imidazol-4-yl)glycerol 3-phosphate + 1-(5'-Phosphoribosyl)-5-amino-4-imidazolecarboxamide + L-Glutamate (R04558, EC 4.3.2.10). Catalysed by imidazole glycerol-phosphate synthase subunit HisF: hisF (P3F81_04430); imidazole glycerol-phosphate synthase subunit HisH: hisH (P3F81_04420).
Step 6: D-erythro-1-(Imidazol-4-yl)glycerol 3-phosphate <=> 3-(Imidazol-4-yl)-2-oxopropyl phosphate. D-erythro-1-(Imidazol-4-yl)glycerol 3-phosphate <=> 3-(Imidazol-4-yl)-2-oxopropyl phosphate + H2O (R03457, EC 4.2.1.19). Catalysed by imidazoleglycerol-phosphate dehydratase: hisB (P3F81_04415).
Step 7: 3-(Imidazol-4-yl)-2-oxopropyl phosphate <=> L-Histidinol phosphate. L-Histidinol phosphate + 2-Oxoglutarate <=> 3-(Imidazol-4-yl)-2-oxopropyl phosphate + L-Glutamate (R03243, EC 2.6.1.9). Catalysed by histidinol-phosphate aminotransferase: hisC (P3F81_04410).
Step 8: L-Histidinol phosphate <=> L-Histidinol. L-Histidinol phosphate + H2O <=> L-Histidinol + Orthophosphate (R03013, EC 3.1.3.15). Catalysed by histidinol-phosphatase (PHP family): P3F81_11285, P3F81_11550.
Step 9: L-Histidinol <=> L-Histidinal. L-Histidinol + NAD+ <=> L-Histidinal + NADH + H+ (R03012, EC 1.1.1.23). Catalysed by histidinol dehydrogenase: hisD (P3F81_04405).
Step 10: L-Histidinal <=> L-Histidine. L-Histidinal + H2O + NAD+ <=> L-Histidine + NADH + H+ (R01163, EC 1.1.1.23). Catalysed by histidinol dehydrogenase: hisD.

## Reaction sequence 3
Step 1: L-Aspartate <=> 4-Phospho-L-aspartate. ATP + L-Aspartate <=> ADP + 4-Phospho-L-aspartate (R00480, EC 2.7.2.4). Catalysed by aspartate kinase: dapG (P3F81_06090), P3F81_07160.
Step 2: 4-Phospho-L-aspartate <=> L-Aspartate 4-semialdehyde. L-Aspartate 4-semialdehyde + Orthophosphate + NADP+ <=> 4-Phospho-L-aspartate + NADPH + H+ (R02291, EC 1.2.1.11). Catalysed by aspartate-semialdehyde dehydrogenase: P3F81_06085.
Step 3: L-Aspartate 4-semialdehyde <=> (2S,4S)-4-Hydroxy-2,3,4,5-tetrahydrodipicolinate. L-Aspartate 4-semialdehyde + Pyruvate <=> (2S,4S)-4-Hydroxy-2,3,4,5-tetrahydrodipicolinate + H2O (R10147, EC 4.3.3.7). Catalysed by 4-hydroxy-tetrahydrodipicolinate synthase: dapA (P3F81_04025).
Step 4: (2S,4S)-4-Hydroxy-2,3,4,5-tetrahydrodipicolinate <=> 2,3,4,5-Tetrahydrodipicolinate. 2,3,4,5-Tetrahydrodipicolinate + NAD+ + H2O <=> (2S,4S)-4-Hydroxy-2,3,4,5-tetrahydrodipicolinate + NADH + H+ (R04198, EC 1.17.1.8). Catalysed by 4-hydroxy-tetrahydrodipicolinate reductase: P3F81_00620, dapB (P3F81_06080). Alternatively: 2,3,4,5-Tetrahydrodipicolinate + NADP+ + H2O <=> (2S,4S)-4-Hydroxy-2,3,4,5-tetrahydrodipicolinate + NADPH + H+ (R04199, EC 1.17.1.8). Catalysed by 4-hydroxy-tetrahydrodipicolinate reductase: P3F81_00620, dapB.
Step 5: 2,3,4,5-Tetrahydrodipicolinate <=> LL-2,6-Diaminoheptanedioate. LL-2,6-Diaminoheptanedioate + 2-Oxoglutarate <=> 2,3,4,5-Tetrahydrodipicolinate + L-Glutamate + H2O (R07613, EC 2.6.1.83). Catalysed by LL-diaminopimelate aminotransferase: P3F81_04055.
Step 6: LL-2,6-Diaminoheptanedioate <=> meso-2,6-Diaminoheptanedioate (R02735, EC 5.1.1.7). Catalysed by diaminopimelate epimerase: dapF (P3F81_06495).
Step 7: meso-2,6-Diaminoheptanedioate <=> L-Lysine. meso-2,6-Diaminoheptanedioate <=> L-Lysine + CO2 (R00451, EC 4.1.1.20). Catalysed by diaminopimelate decarboxylase: lysA (P3F81_02515).

## Reaction sequence 4
Step 1: L-Aspartate <=> 4-Phospho-L-aspartate. Reaction R00480 (dapG, P3F81_07160), as in step 1 of reaction sequence 3.
Step 2: 4-Phospho-L-aspartate <=> L-Aspartate 4-semialdehyde. Reaction R02291 (P3F81_06085), as in step 2 of reaction sequence 3.
Step 3: L-Aspartate 4-semialdehyde <=> L-Homoserine. L-Homoserine + NAD+ <=> L-Aspartate 4-semialdehyde + NADH + H+ (R01773, EC 1.1.1.3). Catalysed by homoserine dehydrogenase: P3F81_06730. Alternatively: L-Homoserine + NADP+ <=> L-Aspartate 4-semialdehyde + NADPH + H+ (R01775, EC 1.1.1.3). Catalysed by homoserine dehydrogenase: P3F81_06730.
Step 4: L-Homoserine <=> O-Phospho-L-homoserine. ATP + L-Homoserine <=> ADP + O-Phospho-L-homoserine (R01771, EC 2.7.1.39). Catalysed by homoserine kinase: thrB (P3F81_06725).
Step 5: O-Phospho-L-homoserine <=> L-Threonine. O-Phospho-L-homoserine + H2O <=> L-Threonine + Orthophosphate (R01466, EC 4.2.3.1). Catalysed by threonine synthase: thrC (P3F81_04940).

## Reaction sequence 5
Step 1: 3-Methyl-2-oxobutanoic acid + Acetyl-CoA <=> alpha-Isopropylmalate. alpha-Isopropylmalate + CoA <=> Acetyl-CoA + 3-Methyl-2-oxobutanoic acid + H2O (R01213, EC 2.3.3.13). Catalysed by 2-isopropylmalate synthase: P3F81_08230, P3F81_08430.
Step 2: alpha-Isopropylmalate <=> (2R,3S)-3-Isopropylmalate. alpha-Isopropylmalate <=> 2-Isopropylmaleate + H2O (R03968, EC 4.2.1.33). Catalysed by 3-isopropylmalate/(R)-2-methylmalate dehydratase large subunit: leuC (P3F81_08425); 3-isopropylmalate/(R)-2-methylmalate dehydratase small subunit: P3F81_08420. Then: (2R,3S)-3-Isopropylmalate <=> 2-Isopropylmaleate + H2O (R04001, EC 4.2.1.33). Catalysed by 3-isopropylmalate/(R)-2-methylmalate dehydratase large subunit: leuC; 3-isopropylmalate/(R)-2-methylmalate dehydratase small subunit: P3F81_08420.
Step 3: (2R,3S)-3-Isopropylmalate => 4-Methyl-2-oxopentanoate. (2R,3S)-3-Isopropylmalate + NAD+ <=> (2S)-2-Isopropyl-3-oxosuccinate + NADH + H+ (R04426, EC 1.1.1.85). Catalysed by 3-isopropylmalate dehydrogenase: leuB (P3F81_08415). Then: 4-Methyl-2-oxopentanoate + CO2 <=> (2S)-2-Isopropyl-3-oxosuccinate (R01652). Non-enzymatic.

## Reaction sequence 6
Step 1: D-Glucose 1-phosphate <=> dTDP-glucose. dTTP + D-Glucose 1-phosphate <=> Diphosphate + dTDP-glucose (R02328, EC 2.7.7.24). Catalysed by glucose-1-phosphate thymidylyltransferase: rfbA (P3F81_01870).
Step 2: dTDP-glucose <=> dTDP-4-oxo-6-deoxy-D-glucose. dTDP-glucose <=> dTDP-4-oxo-6-deoxy-D-glucose + H2O (R06513, EC 4.2.1.46). Catalysed by dTDP-glucose 4,6-dehydratase: rfbB (P3F81_01865).
Step 3: dTDP-4-oxo-6-deoxy-D-glucose <=> dTDP-4-dehydro-beta-L-rhamnose (R06514, EC 5.1.3.13). Catalysed by dTDP-4-dehydrorhamnose 3,5-epimerase: rfbC (P3F81_01875).
Step 4: dTDP-4-dehydro-beta-L-rhamnose <=> dTDP-L-rhamnose. dTDP-L-rhamnose + NADP+ <=> dTDP-4-dehydro-beta-L-rhamnose + NADPH + H+ (R02777, EC 1.1.1.133). Catalysed by dTDP-4-dehydrorhamnose reductase: rfbD (P3F81_01880).

## Reaction sequence 7
Step 1: Chorismate <=> Prephenate (R01715, EC 5.4.99.5). Catalysed by chorismate mutase: aroH (P3F81_08495); chorismate mutase: P3F81_06735.
Step 2: Prephenate <=> Phenylpyruvate. Prephenate <=> Phenylpyruvate + H2O + CO2 (R01373, EC 4.2.1.51). Catalysed by prephenate dehydratase: pheA (P3F81_00350).
Step 3: Phenylpyruvate <=> L-Phenylalanine. L-Phenylalanine + 2-Oxoglutarate <=> Phenylpyruvate + L-Glutamate (R00694, EC 2.6.1.57, 2.6.1.9). Catalysed by histidinol-phosphate aminotransferase: hisC; aromatic-amino-acid transaminase: P3F81_07155.

## Reaction sequence 8
Step 1: Siroheme <=> 12,18-Didecarboxysiroheme. Siroheme <=> 12,18-Didecarboxysiroheme + 2 CO2 (R12000, EC 4.1.1.111). Catalysed by siroheme decarboxylase: P3F81_08175, P3F81_08180.
Step 2: 12,18-Didecarboxysiroheme <=> Fe-coproporphyrin III (R12001). Catalysed by Fe-coproporphyrin III synthase: nirJ1 (P3F81_11300).
Step 3: Fe-coproporphyrin III <=> Heme. Fe-coproporphyrin III + 2 S-Adenosyl-L-methionine <=> Heme + 2 CO2 + 2 5'-Deoxyadenosine + 2 L-Methionine (R12002, EC 1.3.98.6). Catalysed by AdoMet-dependent heme synthase: nirJ2 (P3F81_11295).

## Reaction sequence 9
Step 1: L-Serine <=> O-Acetyl-L-serine. L-Serine + Acetyl-CoA <=> O-Acetyl-L-serine + CoA (R00586, EC 2.3.1.30). Catalysed by serine O-acetyltransferase: cysE (P3F81_09470).
Step 2: O-Acetyl-L-serine + Hydrogen sulfide <=> L-Cysteine. O-Acetyl-L-serine + Hydrogen sulfide <=> L-Cysteine + Acetate (R00897, EC 2.5.1.47). Catalysed by cysteine synthase: cysK (P3F81_01260).

## Reaction sequence 10 (genes listed for only part of it)
Step 1: GTP <=> 2,5-Diamino-6-(5-phospho-D-ribosylamino)pyrimidin-4(3H)-one. GTP + 4 H2O <=> Formate + 2,5-Diamino-6-(5-phospho-D-ribosylamino)pyrimidin-4(3H)-one + 2 Orthophosphate (R00425, EC 3.5.4.25). Catalysed by 3,4-dihydroxy 2-butanone 4-phosphate synthase / GTP cyclohydrolase II: P3F81_06025.
Step 2: 2,5-Diamino-6-(5-phospho-D-ribosylamino)pyrimidin-4(3H)-one <=> 5-Amino-6-(5'-phosphoribosylamino)uracil. 2,5-Diamino-6-(5-phospho-D-ribosylamino)pyrimidin-4(3H)-one + H2O <=> 5-Amino-6-(5'-phosphoribosylamino)uracil + Ammonia (R03459, EC 3.5.4.26). Catalysed by diaminohydroxyphosphoribosylaminopyrimidine deaminase / 5-amino-6-(5-phosphoribosylamino)uracil reductase: ribD (P3F81_06015).
Step 3: 5-Amino-6-(5'-phosphoribosylamino)uracil <=> 5-Amino-6-(5'-phospho-D-ribitylamino)uracil. 5-Amino-6-(5'-phospho-D-ribitylamino)uracil + NADP+ <=> 5-Amino-6-(5'-phosphoribosylamino)uracil + NADPH + H+ (R03458, EC 1.1.1.193). Catalysed by diaminohydroxyphosphoribosylaminopyrimidine deaminase / 5-amino-6-(5-phosphoribosylamino)uracil reductase: ribD.
Step 4: 5-Amino-6-(5'-phospho-D-ribitylamino)uracil <=> 5-Amino-6-(1-D-ribitylamino)uracil. Reaction R07280.
Step 5: New starting compound: D-Ribulose 5-phosphate <=> L-3,4-Dihydroxybutan-2-one 4-phosphate. D-Ribulose 5-phosphate <=> L-3,4-Dihydroxybutan-2-one 4-phosphate + Formate (R07281, EC 4.1.99.12). Catalysed by 3,4-dihydroxy 2-butanone 4-phosphate synthase: ribB (P3F81_09930); 3,4-dihydroxy 2-butanone 4-phosphate synthase / GTP cyclohydrolase II: P3F81_06025.
Step 6: 5-Amino-6-(1-D-ribitylamino)uracil + L-3,4-Dihydroxybutan-2-one 4-phosphate <=> 6,7-Dimethyl-8-(D-ribityl)lumazine. 5-Amino-6-(1-D-ribitylamino)uracil + L-3,4-Dihydroxybutan-2-one 4-phosphate <=> 6,7-Dimethyl-8-(D-ribityl)lumazine + 2 H2O + Orthophosphate (R04457, EC 2.5.1.78). Catalysed by 6,7-dimethyl-8-ribityllumazine synthase: ribE (P3F81_06030).
Step 7: 6,7-Dimethyl-8-(D-ribityl)lumazine <=> Riboflavin. 2 6,7-Dimethyl-8-(D-ribityl)lumazine <=> Riboflavin + 5-Amino-6-(1-D-ribitylamino)uracil (R00066, EC 2.5.1.9). Catalysed by riboflavin synthase: P3F81_06020.
Step 8: Riboflavin <=> FMN. ATP + Riboflavin <=> ADP + FMN (R00549, EC 2.7.1.26). Catalysed by riboflavin kinase / FMN adenylyltransferase: P3F81_06250.
Step 9: FMN <=> FAD. ATP + FMN <=> Diphosphate + FAD (R00161, EC 2.7.7.2). Catalysed by riboflavin kinase / FMN adenylyltransferase: P3F81_06250.

## Reaction sequence 11 (genes listed for only part of it)
Step 1: D-Glyceraldehyde 3-phosphate + Pyruvate <=> 1-Deoxy-D-xylulose 5-phosphate. Pyruvate + D-Glyceraldehyde 3-phosphate <=> 1-Deoxy-D-xylulose 5-phosphate + CO2 (R05636, EC 2.2.1.7). Catalysed by 1-deoxy-D-xylulose-5-phosphate synthase: dxs (P3F81_06980).
Step 2: 1-Deoxy-D-xylulose 5-phosphate <=> 2-C-Methyl-D-erythritol 4-phosphate. 2-C-Methyl-D-erythritol 4-phosphate + NADP+ <=> 1-Deoxy-D-xylulose 5-phosphate + NADPH + H+ (R05688, EC 1.1.1.267). Catalysed by 1-deoxy-D-xylulose-5-phosphate reductoisomerase: P3F81_04765.
Step 3: 2-C-Methyl-D-erythritol 4-phosphate <=> 4-(Cytidine 5'-diphospho)-2-C-methyl-D-erythritol. 2-C-Methyl-D-erythritol 4-phosphate + CTP <=> 4-(Cytidine 5'-diphospho)-2-C-methyl-D-erythritol + Diphosphate (R05633, EC 2.7.7.60). Catalysed by 2-C-methyl-D-erythritol 4-phosphate cytidylyltransferase: ispD (P3F81_09490).
Step 4: 4-(Cytidine 5'-diphospho)-2-C-methyl-D-erythritol <=> 2-Phospho-4-(cytidine 5'-diphospho)-2-C-methyl-D-erythritol. 4-(Cytidine 5'-diphospho)-2-C-methyl-D-erythritol + ATP <=> 2-Phospho-4-(cytidine 5'-diphospho)-2-C-methyl-D-erythritol + ADP (R05634, EC 2.7.1.148). Catalysed by 4-diphosphocytidyl-2-C-methyl-D-erythritol kinase: ispE (P3F81_01060).
Step 5: 2-Phospho-4-(cytidine 5'-diphospho)-2-C-methyl-D-erythritol <=> 2-C-Methyl-D-erythritol 2,4-cyclodiphosphate. 2-Phospho-4-(cytidine 5'-diphospho)-2-C-methyl-D-erythritol <=> 2-C-Methyl-D-erythritol 2,4-cyclodiphosphate + CMP (R05637, EC 4.6.1.12). Catalysed by 2-C-methyl-D-erythritol 2,4-cyclodiphosphate synthase: ispF (P3F81_09485).
Step 6: 2-C-Methyl-D-erythritol 2,4-cyclodiphosphate <=> 1-Hydroxy-2-methyl-2-butenyl 4-diphosphate. 2-C-Methyl-D-erythritol 2,4-cyclodiphosphate + 2 Reduced ferredoxin <=> 1-Hydroxy-2-methyl-2-butenyl 4-diphosphate + H2O + 2 Oxidized ferredoxin (R08689, EC 1.17.7.1). Catalysed by (E)-4-hydroxy-3-methylbut-2-enyl-diphosphate synthase: ispG (P3F81_04775). Alternatively: 1-Hydroxy-2-methyl-2-butenyl 4-diphosphate + H2O + Oxidized flavodoxin <=> 2-C-Methyl-D-erythritol 2,4-cyclodiphosphate + Reduced flavodoxin (R10859, EC 1.17.7.3). Catalysed by (E)-4-hydroxy-3-methylbut-2-enyl-diphosphate synthase: ispG.
Step 7: 1-Hydroxy-2-methyl-2-butenyl 4-diphosphate <=> Isopentenyl diphosphate. Reaction R05884.
Step 8: Isopentenyl diphosphate <=> Dimethylallyl diphosphate. Reaction R01123.

## Reaction sequence 12 (genes listed for only part of it)
Step 1: L-Glutamyl-tRNA(Glu) <=> (S)-4-Amino-5-oxopentanoate. L-Glutamyl-tRNA(Glu) + NADPH + H+ <=> (S)-4-Amino-5-oxopentanoate + tRNA(Glu) + NADP+ (R04109, EC 1.2.1.70). Catalysed by glutamyl-tRNA reductase: hemA (P3F81_01935).
Step 2: (S)-4-Amino-5-oxopentanoate <=> 5-Aminolevulinate. 5-Aminolevulinate <=> (S)-4-Amino-5-oxopentanoate (R02272, EC 5.4.3.8). Catalysed by glutamate-1-semialdehyde 2,1-aminomutase: hemL (P3F81_01955).
Step 3: 5-Aminolevulinate <=> Porphobilinogen. 2 5-Aminolevulinate <=> Porphobilinogen + 2 H2O (R00036, EC 4.2.1.24). Catalysed by porphobilinogen synthase: hemB (P3F81_01950).
Step 4: Porphobilinogen <=> Hydroxymethylbilane. 4 Porphobilinogen + H2O <=> Hydroxymethylbilane + 4 Ammonia (R00084, EC 2.5.1.61). Catalysed by hydroxymethylbilane synthase: hemC (P3F81_01940).
Step 5: Hydroxymethylbilane <=> Uroporphyrinogen III. Hydroxymethylbilane <=> Uroporphyrinogen III + H2O (R03165, EC 4.2.1.75). Catalysed by uroporphyrinogen III methyltransferase / synthase: cobA (P3F81_01945).
Step 6: Uroporphyrinogen III <=> Precorrin 2. 2 S-Adenosyl-L-methionine + Uroporphyrinogen III <=> 2 S-Adenosyl-L-homocysteine + Precorrin 2 (R03194, EC 2.1.1.107). Catalysed by uroporphyrinogen III methyltransferase / synthase: cobA.
Step 7: Precorrin 2 <=> Sirohydrochlorin. Precorrin 2 + NAD+ <=> Sirohydrochlorin + NADH + H+ (R03947, EC 1.3.1.76). Catalysed by precorrin-2 dehydrogenase: P3F81_01930.
Step 8: Sirohydrochlorin <=> Siroheme. Reaction R02864.

## Reaction sequence 13 (genes listed for only part of it)
Step 1: Phosphoenolpyruvate + D-Erythrose 4-phosphate <=> 2-Dehydro-3-deoxy-D-arabino-heptonate 7-phosphate. Phosphoenolpyruvate + D-Erythrose 4-phosphate + H2O <=> 2-Dehydro-3-deoxy-D-arabino-heptonate 7-phosphate + Orthophosphate (R01826, EC 2.5.1.54). Catalysed by 3-deoxy-7-phosphoheptulonate synthase: aroF (P3F81_00355), aroF (P3F81_04805).
Step 2: 2-Dehydro-3-deoxy-D-arabino-heptonate 7-phosphate <=> 3-Dehydroquinate. 2-Dehydro-3-deoxy-D-arabino-heptonate 7-phosphate <=> 3-Dehydroquinate + Orthophosphate (R03083, EC 4.2.3.4). Catalysed by 3-dehydroquinate synthase: aroB (P3F81_06010).
Step 3: 3-Dehydroquinate <=> 3-Dehydroshikimate. 3-Dehydroquinate <=> 3-Dehydroshikimate + H2O (R03084, EC 4.2.1.10). Catalysed by 3-dehydroquinate dehydratase II: aroQ (P3F81_05105).
Step 4: 3-Dehydroshikimate <=> Shikimate. Reaction R02413.
Step 5: Shikimate <=> Shikimate 3-phosphate. ATP + Shikimate <=> ADP + Shikimate 3-phosphate (R02412, EC 2.7.1.71). Catalysed by shikimate kinase: P3F81_06005.
Step 6: Shikimate 3-phosphate <=> 5-O-(1-Carboxyvinyl)-3-phosphoshikimate. Phosphoenolpyruvate + Shikimate 3-phosphate <=> Orthophosphate + 5-O-(1-Carboxyvinyl)-3-phosphoshikimate (R03460, EC 2.5.1.19). Catalysed by 3-phosphoshikimate 1-carboxyvinyltransferase: aroA (P3F81_06785).
Step 7: 5-O-(1-Carboxyvinyl)-3-phosphoshikimate <=> Chorismate. 5-O-(1-Carboxyvinyl)-3-phosphoshikimate <=> Chorismate + Orthophosphate (R01714, EC 4.2.3.5). Catalysed by chorismate synthase: aroC (P3F81_06000).

## Reaction sequence 14
Step 1: Chorismate <=> Anthranilate. Chorismate + Ammonia <=> Anthranilate + Pyruvate + H2O (R00985, EC 4.1.3.27). Catalysed by anthranilate synthase component I: trpE (P3F81_07400). Alternatively: Chorismate + L-Glutamine <=> Anthranilate + Pyruvate + L-Glutamate (R00986, EC 4.1.3.27). Catalysed by anthranilate synthase component I: trpE.
Step 2: Anthranilate <=> N-(5-Phospho-D-ribosyl)anthranilate. N-(5-Phospho-D-ribosyl)anthranilate + Diphosphate <=> Anthranilate + 5-Phospho-alpha-D-ribose 1-diphosphate (R01073, EC 2.4.2.18). Catalysed by anthranilate phosphoribosyltransferase: trpD (P3F81_07425).
Step 3: N-(5-Phospho-D-ribosyl)anthranilate <=> 1-(2-Carboxyphenylamino)-1-deoxy-D-ribulose 5-phosphate (R03509, EC 5.3.1.24). Catalysed by phosphoribosylanthranilate isomerase: P3F81_07420.
Step 4: 1-(2-Carboxyphenylamino)-1-deoxy-D-ribulose 5-phosphate <=> Indoleglycerol phosphate. 1-(2-Carboxyphenylamino)-1-deoxy-D-ribulose 5-phosphate <=> Indoleglycerol phosphate + CO2 + H2O (R03508, EC 4.1.1.48). Catalysed by indole-3-glycerol phosphate synthase: trpC (P3F81_07415).
Step 5: Indoleglycerol phosphate <=> L-Tryptophan. L-Serine + Indoleglycerol phosphate <=> L-Tryptophan + D-Glyceraldehyde 3-phosphate + H2O (R02722, EC 4.2.1.20). Catalysed by tryptophan synthase alpha chain: trpA (P3F81_07405); tryptophan synthase beta chain: trpB (P3F81_07305), trpB (P3F81_07410).

## Reaction sequence 15 (genes listed for only part of it)
Step 1: Ammonia <=> L-Glutamine. ATP + L-Glutamate + Ammonia <=> ADP + Orthophosphate + L-Glutamine (R00253, EC 6.3.1.2). Catalysed by glutamine synthetase: P3F81_07225.
Step 2: L-Glutamine <=> Carbamoyl phosphate. 2 ATP + L-Glutamine + HCO3- + H2O <=> 2 ADP + Orthophosphate + L-Glutamate + Carbamoyl phosphate (R00575, EC 6.3.5.5). Catalysed by carbamoyl-phosphate synthase large subunit: carB (P3F81_05340); carbamoyl-phosphate synthase small subunit: carA (P3F81_05335).
Step 3: Carbamoyl phosphate <=> L-Citrulline. Carbamoyl phosphate + L-Ornithine <=> Orthophosphate + L-Citrulline (R01398, EC 2.1.3.3). Catalysed by ornithine carbamoyltransferase: argF (P3F81_08995).
Step 4: L-Citrulline <=> N-(L-Arginino)succinate. ATP + L-Citrulline + L-Aspartate <=> AMP + Diphosphate + N-(L-Arginino)succinate (R01954, EC 6.3.4.5). Catalysed by argininosuccinate synthase: P3F81_08990.
Step 5: N-(L-Arginino)succinate <=> L-Arginine. N-(L-Arginino)succinate <=> Fumarate + L-Arginine (R01086, EC 4.3.2.1). Catalysed by argininosuccinate lyase: argH (P3F81_08985).
Step 6: L-Arginine <=> CO2 + Ammonia. Reaction R13308.

## Reaction sequence 16 (genes listed for only part of it)
Step 1: L-Valine <=> 3-Methyl-2-oxobutanoic acid. Reaction R01214 (P3F81_08955), as in step 5 of reaction sequence 1.
Step 2: 3-Methyl-2-oxobutanoic acid <=> 2-Dehydropantoate. 5,10-Methylenetetrahydrofolate + 3-Methyl-2-oxobutanoic acid + H2O <=> Tetrahydrofolate + 2-Dehydropantoate (R01226, EC 2.1.2.11). Catalysed by 3-methyl-2-oxobutanoate hydroxymethyltransferase: panB (P3F81_10120).
Step 3: 2-Dehydropantoate <=> (R)-Pantoate. Reaction R02472.
Step 4: New starting compound: L-Aspartate <=> beta-Alanine. L-Aspartate <=> beta-Alanine + CO2 (R00489, EC 4.1.1.11). Catalysed by aspartate 1-decarboxylase: P3F81_10110.
Step 5: (R)-Pantoate + beta-Alanine <=> Pantothenate. ATP + (R)-Pantoate + beta-Alanine <=> AMP + Diphosphate + Pantothenate (R02473, EC 6.3.2.1). Catalysed by pantoate--beta-alanine ligase: panC (P3F81_10115).

## Reaction sequence 17
Step 1: Dimethylallyl diphosphate + Isopentenyl diphosphate <=> Geranyl diphosphate. Dimethylallyl diphosphate + Isopentenyl diphosphate <=> Diphosphate + Geranyl diphosphate (R01658, EC 2.5.1.1). Catalysed by geranylgeranyl diphosphate synthase, type II: P3F81_06990.
Step 2: Geranyl diphosphate + Isopentenyl diphosphate <=> trans,trans-Farnesyl diphosphate. Geranyl diphosphate + Isopentenyl diphosphate <=> Diphosphate + trans,trans-Farnesyl diphosphate (R02003, EC 2.5.1.10). Catalysed by geranylgeranyl diphosphate synthase, type II: P3F81_06990.
Step 3: trans,trans-Farnesyl diphosphate + Isopentenyl diphosphate <=> Geranylgeranyl diphosphate. trans,trans-Farnesyl diphosphate + Isopentenyl diphosphate <=> Diphosphate + Geranylgeranyl diphosphate (R02061, EC 2.5.1.29). Catalysed by geranylgeranyl diphosphate synthase, type II: P3F81_06990.

## Further reactions
  trans-Anhydromevalonate 5-phosphate <=> Isopentenyl phosphate. trans-Anhydromevalonate 5-phosphate <=> Isopentenyl phosphate + CO2 (R12895, EC 4.1.1.126). Catalysed by flavin prenyltransferase: P3F81_05915.
  2-Phosphoglycolate <=> Glycolate. 2-Phosphoglycolate + H2O <=> Glycolate + Orthophosphate (R01334, EC 3.1.3.18). Catalysed by phosphoglycolate phosphatase: P3F81_08505, P3F81_09135.
  Glycine <=> L-Serine. 5,10-Methylenetetrahydrofolate + Glycine + H2O <=> Tetrahydrofolate + L-Serine (R00945, EC 2.1.2.1). Catalysed by glycine hydroxymethyltransferase: P3F81_01140.
  Hydroxypyruvate <=> D-Glycerate. D-Glycerate + NAD+ <=> Hydroxypyruvate + NADH + H+ (R01388, EC 1.1.1.29). Catalysed by glycerate dehydrogenase: P3F81_08345.
  4-Hydroxybenzoate + all-trans-Polyprenyl diphosphate <=> 4-Hydroxy-3-polyprenylbenzoate. all-trans-Polyprenyl diphosphate + 4-Hydroxybenzoate <=> 4-Hydroxy-3-polyprenylbenzoate + Diphosphate (R05000, EC 2.5.1.39). Catalysed by 4-hydroxybenzoate polyprenyltransferase: P3F81_03365.
  4-Hydroxy-3-polyprenylbenzoate <=> 2-Polyprenylphenol. 2-Polyprenylphenol + CO2 <=> 4-Hydroxy-3-polyprenylbenzoate (R04985, EC 4.1.1.98). Catalysed by 4-hydroxy-3-polyprenylbenzoate decarboxylase: P3F81_03360; flavin prenyltransferase: P3F81_05915.
  D-Fructose 6-phosphate <=> D-Mannose 6-phosphate. D-Mannose 6-phosphate <=> D-Fructose 6-phosphate (R00772, EC 5.3.1.8). Catalysed by mannose-6-phosphate isomerase: P3F81_07335; mannose-1-phosphate guanylyltransferase / mannose-6-phosphate isomerase: P3F81_01860.
  D-Mannose 6-phosphate <=> D-Mannose 1-phosphate (R01818, EC 5.4.2.8). Catalysed by phosphomannomutase: P3F81_01900; phosphomannomutase / phosphoglucomutase: P3F81_02030.
  D-Mannose 1-phosphate <=> GDP-mannose. GTP + D-Mannose 1-phosphate <=> Diphosphate + GDP-mannose (R00885, EC 2.7.7.13). Catalysed by mannose-1-phosphate guanylyltransferase / mannose-6-phosphate isomerase: P3F81_01860.

This pathway is Biosynthesis of secondary metabolites - Anaerosinus gibii.
KEGG pathway sgbi01110
Class: Pathway map
